Brachypodium_distachyon_SEED_model (dengxiao01/model_contorl): phytyl diphosphate biosynthesis
Organism: Brachypodium distachyon
3 reactions and 1 gene.
The model file names no subsystems; reactions are grouped by the subsystem or pathway that their identifiers have in BiGG, VMH, KEGG or MetaCyc, so a group may be only a fragment of its pathway.

1. dihydrogeranylgeranyl-diphosphate:NADP+ oxidoreductase, EC 1.3.1.-
   NADPH + H+ + Geranylgeranyl diphosphate -> NADP + Dihydrogeranylgeranyl diphosphate  (stroma_0)
   Genes: Bradi3g59430.1

2. tetrahydrogeranylgeranyl-diphosphate:NADP+ oxidoreductase, EC 1.3.1.-
   NADPH + H+ + Dihydrogeranylgeranyl diphosphate -> NADP + Tetrahydrogeranylgeranyl diphosphate  (stroma_0)
   Genes: Bradi3g59430.1

3. phytyl-diphosphate:NADP+ oxidoreductase, EC 1.3.1.-
   NADPH + H+ + Tetrahydrogeranylgeranyl diphosphate -> NADP + Phytyl diphosphate  (stroma_0)
   Genes: Bradi3g59430.1